Caenorhabditis_elegans_metabolic_network_model_iCEL1273 (LewisLabUCSD/celegans_reconciliation): Biosynthesis of unsaturated fatty acids
Organism: Caenorhabditis elegans
16 reactions and 26 genes.

1. steroyl-CoA,hydrogen-donor:oxygen oxidoreductase
   Stearoyl-CoA (n-C18:0CoA) + 2 Ferrocytochrome b5 + O2 → Octadecenoyl-CoA (n-C18:1CoA) + 2 Ferricytochrome b5 + 2 H2O  (cytosol)
   Genes: fat-7 or fat-6

2. DELTA12-fatty-acid desaturase
   Octadecenoyl-CoA (n-C18:1CoA) + 2 Ferrocytochrome b5 + O2 → linoleic coenzyme A + 2 Ferricytochrome b5 + 2 H2O  (cytosol)
   Genes: fat-2

3. OMEGA3-fatty acid desaturase
   linoleic coenzyme A + 2 Ferrocytochrome b5 + O2 → alpha-Linolenoyl-CoA + 2 Ferricytochrome b5 + 2 H2O  (cytosol)
   Genes: fat-1

4. DELTA6-fatty-acid desaturase
   alpha-Linolenoyl-CoA + 2 Ferrocytochrome b5 + O2 → stearidonyl coenzyme A + 2 Ferricytochrome b5 + 2 H2O  (cytosol)
   Genes: fat-3

5. long chain fatty acid elongation (Stearidonoyl-CoA to Icosatetraenoyl-CoA)
   stearidonyl coenzyme A + Malonyl-CoA + 2 Nicotinamide adenine dinucleotide phosphate - reduced + 3 H+ → eicosatetranoyl coenzyme A + Coenzyme A + 2 Nicotinamide adenine dinucleotide phosphate + H2O + CO2  (cytosol)
   Genes: (elo-1 or elo-2) and let-767 and hpo-8 and art-1

6. OMEGA3-fatty acid desaturase
   eicosatetranoyl coenzyme A + 2 Ferrocytochrome b5 + O2 → timnodonyl coenzyme A + 2 Ferricytochrome b5 + 2 H2O  (cytosol)
   Genes: fat-1

7. linoleoyl-CoA desaturase
   linoleic coenzyme A + 2 Ferrocytochrome b5 + O2 → gamma-linolenoyl-CoA + 2 Ferricytochrome b5 + 2 H2O  (cytosol)
   Genes: fat-3

8. long chain fatty acid elongation (Linolenoyl-CoA to Eicosatrienoyl-CoA)
   gamma-linolenoyl-CoA + Malonyl-CoA + 2 Nicotinamide adenine dinucleotide phosphate - reduced + 3 H+ → dihomo-gamma-linolenyl coenzyme A + Coenzyme A + 2 Nicotinamide adenine dinucleotide phosphate + H2O + CO2  (cytosol)
   Genes: (elo-1 or elo-2) and let-767 and hpo-8 and art-1

9. DELTA5-fatty-acid desaturase
   dihomo-gamma-linolenyl coenzyme A + 2 Ferrocytochrome b5 + O2 → C20:4-CoA + 2 Ferricytochrome b5 + 2 H2O  (cytosol)
   Genes: fat-4

10. DELTA5-fatty-acid desaturase
   C20:4-CoA + 2 Ferrocytochrome b5 + O2 → timnodonyl coenzyme A + 2 Ferricytochrome b5 + 2 H2O  (cytosol)
   Genes: fat-4

11. Archidonyl-CoA thioesterase
   C20:4-CoA + H2O → arachidonic acid + Coenzyme A + H+  (cytosol)
   Genes: K05B2.4 or (W03D8.8 or T05E7.1) or C31H5.6 or (C17C3.1 or C17C3.3 or C37H5.13 or F25E2.3)

12. OMEGA3-fatty acid desaturase
   dihomo-gamma-linolenyl coenzyme A + 2 Ferrocytochrome b5 + O2 → eicosatetranoyl coenzyme A + 2 Ferricytochrome b5 + 2 H2O  (cytosol)
   Genes: fat-1

13. Linoleoyl-CoA hydrolase
   linoleic coenzyme A + H2O → linoleic acid (all cis C18:2) n-6 + Coenzyme A + H+  (cytosol)
   Genes: K05B2.4 or (W03D8.8 or T05E7.1) or C31H5.6 or (C17C3.1 or C17C3.3 or C37H5.13 or F25E2.3)

14. DELTA9-fatty-acid desaturase
   Palmitoyl-CoA (n-C16:0CoA) + 2 Ferrocytochrome b5 + O2 → Palmitoleyl-coA + 2 Ferricytochrome b5 + 2 H2O  (cytosol)
   Genes: fat-5

15. long chain fatty acid elongation (Palmitoleyl-coA to Vaccenyl-coA)
   Palmitoleyl-coA + Malonyl-CoA + 2 Nicotinamide adenine dinucleotide phosphate - reduced + 3 H+ → Vaccenyl coenzyme A + Coenzyme A + 2 Nicotinamide adenine dinucleotide phosphate + H2O + CO2  (cytosol)
   Genes: (elo-1 or elo-2 or elo-3 or elo-4 or elo-5 or elo-6 or elo-7 or elo-9) and let-767 and hpo-8 and art-1

16. Stearoyl-CoA thioesterase
   Stearoyl-CoA (n-C18:0CoA) + H2O → octadecanoate (n-C18:0) + Coenzyme A + H+  (cytosol)
   Genes: K05B2.4 or (W03D8.8 or T05E7.1) or C31H5.6 or (C17C3.1 or C17C3.3 or C37H5.13 or F25E2.3)